Model Exported from COBRA Toolbox (hongzhonglu/yeast_GEM_multi_omics_analysis): Glycerolipid metabolism
Organism: Saccharomyces cerevisiae S288C
97 reactions and 21 genes.

- D-glyceraldehyde + H+ + NADPH -> glycerol + NADP(+) in the cytoplasm. alcohol dehydrogenase (glycerol, NADP), encoded by YPR1 or GRE3.
- glycerol 3-phosphate + H2O -> glycerol + phosphate in the cytoplasm. glycerol-3-phosphatase, encoded by GPP2 or GPP1.
- 2 H+ + palmitoyl-CoA + glycerol 3-phosphate -> CoA + 1-acyl-sn-glycerol 3-phosphate (16:0) in the cytoplasm. glycerol-3-phosphate acyltransferase (16:0), ER membrane, encoded by SCT1 or GPT2. model.S(1281,1000) curated (PR #222)
- palmitoleoyl-CoA(4-) + 1-acyl-sn-glycerol 3-phosphate (16:0) -> CoA + phosphatidate (1-16:0, 2-16:1) in the cytoplasm. 1-acyl-sn-glycerol-3-phosphate acyltransferase (1-16:0, 2-16:1), ER membrane, encoded by ALE1.
- oleoyl-CoA + 1-acyl-sn-glycerol 3-phosphate (16:0) -> CoA + phosphatidate (1-16:0, 2-18:1) in the cytoplasm. 1-acyl-sn-glycerol-3-phosphate acyltransferase (1-16:0, 2-18:1), ER membrane, encoded by SLC1 or ALE1.
- 2 H+ + palmitoleoyl-CoA(4-) + glycerol 3-phosphate -> CoA + 1-acyl-sn-glycerol 3-phosphate (16:1) in the cytoplasm. glycerol-3-phosphate acyltransferase (16:1), ER membrane, encoded by SCT1 or GPT2. model.S(1281,1001) curated (PR #222)
- palmitoleoyl-CoA(4-) + 1-acyl-sn-glycerol 3-phosphate (16:1) -> CoA + phosphatidate (1-16:1, 2-16:1) in the cytoplasm. 1-acyl-sn-glycerol-3-phosphate acyltransferase (1-16:1, 2-16:1), ER membrane, encoded by ALE1.
- H2O + phosphatidate (1-16:1, 2-16:1) -> 2 H+ + phosphate + diglyceride (1-16:1, 2-16:1) in the cytoplasm. PA phosphatase (1-16:1, 2-16:1), ER membrane, encoded by PAH1. model.S(1281,1038) curated (PR #222)
- palmitoleoyl-CoA(4-) + diglyceride (1-16:1, 2-16:1) -> CoA + triglyceride (1-16:1, 2-16:1, 3-16:1) in the cytoplasm. diacylglycerol acyltransferase (1-16:1, 2-16:1, 3-16:1), ER membrane, encoded by ARE1 or ARE2 or DGA1.
- oleoyl-CoA + 1-acyl-sn-glycerol 3-phosphate (16:1) -> CoA + phosphatidate (1-16:1, 2-18:1) in the cytoplasm. 1-acyl-sn-glycerol-3-phosphate acyltransferase (1-16:1, 2-18:1), ER membrane, encoded by SLC1 or ALE1.
- 2 H+ + stearoyl-CoA + glycerol 3-phosphate -> CoA + 1-acyl-sn-glycerol 3-phosphate (18:0) in the cytoplasm. glycerol-3-phosphate acyltransferase (18:0), ER membrane, encoded by GPT2. model.S(1281,1002) curated (PR #222)
- palmitoleoyl-CoA(4-) + 1-acyl-sn-glycerol 3-phosphate (18:0) -> CoA + phosphatidate (1-18:0, 2-16:1) in the cytoplasm. 1-acyl-sn-glycerol-3-phosphate acyltransferase (1-18:0, 2-16:1), ER membrane, encoded by ALE1.
- oleoyl-CoA + 1-acyl-sn-glycerol 3-phosphate (18:0) -> CoA + phosphatidate (1-18:0, 2-18:1) in the cytoplasm. 1-acyl-sn-glycerol-3-phosphate acyltransferase (1-18:0, 2-18:1), ER membrane, encoded by SLC1 or ALE1.
- 2 H+ + oleoyl-CoA + glycerol 3-phosphate -> CoA + 1-acyl-sn-glycerol 3-phosphate (18:1) in the cytoplasm. glycerol-3-phosphate acyltransferase (18:1), ER membrane, encoded by GPT2. model.S(1281,1003) curated (PR #222)
- palmitoleoyl-CoA(4-) + 1-acyl-sn-glycerol 3-phosphate (18:1) -> CoA + phosphatidate (1-18:1, 2-16:1) in the cytoplasm. 1-acyl-sn-glycerol-3-phosphate acyltransferase (1-18:1, 2-16:1), ER membrane, encoded by ALE1.
- H2O + phosphatidate (1-18:1, 2-16:1) -> 2 H+ + phosphate + diglyceride (1-18:1, 2-16:1) in the cytoplasm. PA phosphatase (1-18:1, 2-16:1), ER membrane, encoded by PAH1. model.S(1281,1042) curated (PR #222)
- oleoyl-CoA + 1-acyl-sn-glycerol 3-phosphate (18:1) -> CoA + phosphatidate (1-18:1, 2-18:1) in the cytoplasm. 1-acyl-sn-glycerol-3-phosphate acyltransferase (1-18:1, 2-18:1), ER membrane, encoded by SLC1 or ALE1.
- glycerol 3-phosphate + 2 H+ + palmitoyl-CoA -> CoA + 1-acyl-sn-glycerol 3-phosphate (16:0) in the cytoplasm. glycerol-3-phosphate acyltransferase (16:0), lipid particle, encoded by GPT2. model.S(1281,1008) curated (PR #222)
- oleoyl-CoA + 1-acyl-sn-glycerol 3-phosphate (16:0) -> CoA + phosphatidate (1-16:0, 2-18:1) in the cytoplasm. 1-acyl-sn-glycerol-3-phosphate acyltransferase (1-16:0, 2-18:1), lipid particle, encoded by SLC1 or TGL4 or TGL5.
- oleoyl-CoA + 1-acyl-sn-glycerol 3-phosphate (16:1) -> CoA + phosphatidate (1-16:1, 2-18:1) in the cytoplasm. 1-acyl-sn-glycerol-3-phosphate acyltransferase (1-16:1, 2-18:1), lipid particle, encoded by SLC1 or TGL4 or TGL5.
- oleoyl-CoA + 1-acyl-sn-glycerol 3-phosphate (18:0) -> CoA + phosphatidate (1-18:0, 2-18:1) in the cytoplasm. 1-acyl-sn-glycerol-3-phosphate acyltransferase (1-18:0, 2-18:1), lipid particle, encoded by SLC1 or TGL4 or TGL5.
- oleoyl-CoA + 1-acyl-sn-glycerol 3-phosphate (18:1) -> CoA + phosphatidate (1-18:1, 2-18:1) in the cytoplasm. 1-acyl-sn-glycerol-3-phosphate acyltransferase (1-18:1, 2-18:1), lipid particle, encoded by SLC1 or TGL4 or TGL5.
- palmitoleoyl-CoA(4-) + diglyceride (1-16:0, 2-16:1) -> CoA + triglyceride (1-16:0, 2-16:1, 3-16:1) in the cytoplasm. diacylglycerol acyltransferase (1-16:0, 2-16:1, 3-16:1), ER membrane, encoded by ARE1 or ARE2 or DGA1.
- diglyceride (1-16:0, 2-16:1) + phosphatidylethanolamine (1-18:1, 2-18:1) <-> triglyceride (1-16:0, 2-16:1, 3-18:1) + 1-acylglycerophosphoethanolamine (18:1) in the cytoplasm. PE (1-18:1, 2-18:1) diacylglycerol (1-16:0, 2-16:1) acyltransferase, ER membrane, encoded by LRO1.
- diglyceride (1-16:0, 2-18:1) + phosphatidylethanolamine (1-16:0, 2-16:1) <-> triglyceride (1-16:0, 2-18:1, 3-16:1) + 1-acylglycerophosphoethanolamine (16:0) in the cytoplasm. PE (1-16:0, 2-16:1) diacylglycerol (1-16:0, 2-18:1) acyltransferase, ER membrane, encoded by LRO1.
- diglyceride (1-16:1, 2-18:1) + phosphatidylcholine (1-18:1, 2-16:1) <-> triglyceride (1-16:1, 2-18:1, 3-16:1) + 1-acylglycerophosphocholine (18:1) in the cytoplasm. PC (1-18:1, 2-16:1) diacylglycerol (1-16:1, 2-18:1) acyltransferase, ER membrane, encoded by LRO1.
- H2O + 1-acyl-sn-glycerol 3-phosphate (16:0) -> 2 H+ + phosphate + 1-monoglyceride (16:0) in the cytoplasm. lysoPA phosphatase (16:0), cytoplasm, encoded by PHM8. model.S(601,1914) curated (PR #222)
- H2O + 1-acyl-sn-glycerol 3-phosphate (16:1) -> 2 H+ + phosphate + 1-monoglyceride (16:1) in the cytoplasm. lysoPA phosphatase (16:1), cytoplasm, encoded by PHM8. model.S(601,1915) curated (PR #222)
- H2O + 1-acyl-sn-glycerol 3-phosphate (18:0) -> 2 H+ + phosphate + 1-monoglyceride (18:0) in the cytoplasm. lysoPA phosphatase (18:0), cytoplasm, encoded by PHM8. model.S(601,1916) curated (PR #222)
- H2O + 1-acyl-sn-glycerol 3-phosphate (18:1) -> 2 H+ + phosphate + 1-monoglyceride (18:1) in the cytoplasm. lysoPA phosphatase (18:1), cytoplasm, encoded by PHM8. model.S(601,1917) curated (PR #222)
- triglyceride (1-16:0, 2-16:1, 3-16:0) + H2O -> H+ + palmitate + diglyceride (1-16:0, 2-16:1) in the cytoplasm. TAG lipase (1-16:0, 2-16:1, 3-16:0), lipid particle, encoded by LDH1 or TGL4 or TGL3 or TGL5 or ATG15.
- triglyceride (1-16:0, 2-16:1, 3-16:1) + H2O -> H+ + palmitoleate + diglyceride (1-16:0, 2-16:1) in the cytoplasm. TAG lipase (1-16:0, 2-16:1, 3-16:1), lipid particle, encoded by LDH1 or TGL4 or TGL3 or TGL5.
- triglyceride (1-16:0, 2-16:1, 3-18:0) + H2O -> H+ + stearate + diglyceride (1-16:0, 2-16:1) in the cytoplasm. TAG lipase (1-16:0, 2-16:1, 3-18:0), lipid particle, encoded by LDH1 or TGL4 or TGL3 or TGL5.
- triglyceride (1-16:0, 2-16:1, 3-18:1) + H2O -> H+ + oleate + diglyceride (1-16:0, 2-16:1) in the cytoplasm. TAG lipase (1-16:0, 2-16:1, 3-18:1), lipid particle, encoded by LDH1 or TGL4 or TGL3 or TGL5.
- triglyceride (1-16:1, 2-16:1, 3-16:0) + H2O -> H+ + palmitate + diglyceride (1-16:1, 2-16:1) in the cytoplasm. TAG lipase (1-16:1, 2-16:1, 3-16:0), lipid particle, encoded by LDH1 or TGL4 or TGL3 or TGL5.
- triglyceride (1-16:1, 2-16:1, 3-16:1) + H2O -> H+ + palmitoleate + diglyceride (1-16:1, 2-16:1) in the cytoplasm. TAG lipase (1-16:1, 2-16:1, 3-16:1), lipid particle, encoded by LDH1 or TGL4 or TGL3 or TGL5.
- triglyceride (1-16:1, 2-16:1, 3-18:0) + H2O -> H+ + stearate + diglyceride (1-16:1, 2-16:1) in the cytoplasm. TAG lipase (1-16:1, 2-16:1, 3-18:0), lipid particle, encoded by LDH1 or TGL4 or TGL3 or TGL5.
- triglyceride (1-16:1, 2-16:1, 3-18:1) + H2O -> H+ + oleate + diglyceride (1-16:1, 2-16:1) in the cytoplasm. TAG lipase (1-16:1, 2-16:1, 3-18:1), lipid particle, encoded by LDH1 or TGL4 or TGL3 or TGL5.
- triglyceride (1-18:0, 2-16:1, 3-16:0) + H2O -> H+ + palmitate + diglyceride (1-18:0, 2-16:1) in the cytoplasm. TAG lipase (1-18:0, 2-16:1, 3-16:0), lipid particle, encoded by LDH1 or TGL4 or TGL3 or TGL5.
- triglyceride (1-18:0, 2-16:1, 3-16:1) + H2O -> H+ + palmitoleate + diglyceride (1-18:0, 2-16:1) in the cytoplasm. TAG lipase (1-18:0, 2-16:1, 3-16:1), lipid particle, encoded by LDH1 or TGL4 or TGL3 or TGL5.
- triglyceride (1-18:0, 2-16:1, 3-18:0) + H2O -> H+ + stearate + diglyceride (1-18:0, 2-16:1) in the cytoplasm. TAG lipase (1-18:0, 2-16:1, 3-18:0), lipid particle, encoded by LDH1 or TGL4 or TGL3 or TGL5.
- triglyceride (1-18:0, 2-16:1, 3-18:1) + H2O -> H+ + oleate + diglyceride (1-18:0, 2-16:1) in the cytoplasm. TAG lipase (1-18:0, 2-16:1, 3-18:1), lipid particle, encoded by LDH1 or TGL4 or TGL3 or TGL5.
- triglyceride (1-18:1, 2-16:1, 3-16:0) + H2O -> H+ + palmitate + diglyceride (1-18:1, 2-16:1) in the cytoplasm. TAG lipase (1-18:1, 2-16:1, 3-16:0), lipid particle, encoded by LDH1 or TGL4 or TGL3 or TGL5.
- triglyceride (1-18:1, 2-16:1, 3-16:1) + H2O -> H+ + palmitoleate + diglyceride (1-18:1, 2-16:1) in the cytoplasm. TAG lipase (1-18:1, 2-16:1, 3-16:1), lipid particle, encoded by LDH1 or TGL4 or TGL3 or TGL5.
- triglyceride (1-18:1, 2-16:1, 3-18:0) + H2O -> H+ + stearate + diglyceride (1-18:1, 2-16:1) in the cytoplasm. TAG lipase (1-18:1, 2-16:1, 3-18:0), lipid particle, encoded by LDH1 or TGL4 or TGL3 or TGL5.
- triglyceride (1-18:1, 2-16:1, 3-18:1) + H2O -> H+ + oleate + diglyceride (1-18:1, 2-16:1) in the cytoplasm. TAG lipase (1-18:1, 2-16:1, 3-18:1), lipid particle, encoded by LDH1 or TGL4 or TGL3 or TGL5.
- triglyceride (1-16:0, 2-18:1, 3-16:0) + H2O -> H+ + palmitate + diglyceride (1-16:0, 2-18:1) in the cytoplasm. TAG lipase (1-16:0, 2-18:1, 3-16:0), lipid particle, encoded by LDH1 or TGL4 or TGL3 or TGL5.
- triglyceride (1-16:0, 2-18:1, 3-16:1) + H2O -> H+ + palmitoleate + diglyceride (1-16:0, 2-18:1) in the cytoplasm. TAG lipase (1-16:0, 2-18:1, 3-16:1), lipid particle, encoded by LDH1 or TGL4 or TGL3 or TGL5.
- triglyceride (1-16:0, 2-18:1, 3-18:0) + H2O -> H+ + stearate + diglyceride (1-16:0, 2-18:1) in the cytoplasm. TAG lipase (1-16:0, 2-18:1, 3-18:0), lipid particle, encoded by LDH1 or TGL4 or TGL3 or TGL5.
- triglyceride (1-16:0, 2-18:1, 3-18:1) + H2O -> H+ + oleate + diglyceride (1-16:0, 2-18:1) in the cytoplasm. TAG lipase (1-16:0, 2-18:1, 3-18:1), lipid particle, encoded by LDH1 or TGL4 or TGL3 or TGL5.
- triglyceride (1-16:1, 2-18:1, 3-16:0) + H2O -> H+ + palmitate + diglyceride (1-16:1, 2-18:1) in the cytoplasm. TAG lipase (1-16:1, 2-18:1, 3-16:0), lipid particle, encoded by LDH1 or TGL4 or TGL3 or TGL5.
- triglyceride (1-16:1, 2-18:1, 3-16:1) + H2O -> H+ + palmitoleate + diglyceride (1-16:1, 2-18:1) in the cytoplasm. TAG lipase (1-16:1, 2-18:1, 3-16:1), lipid particle, encoded by LDH1 or TGL4 or TGL3 or TGL5.
- triglyceride (1-16:1, 2-18:1, 3-18:0) + H2O -> H+ + stearate + diglyceride (1-16:1, 2-18:1) in the cytoplasm. TAG lipase (1-16:1, 2-18:1, 3-18:0), lipid particle, encoded by LDH1 or TGL4 or TGL3 or TGL5.
- triglyceride (1-16:1, 2-18:1, 3-18:1) + H2O -> H+ + oleate + diglyceride (1-16:1, 2-18:1) in the cytoplasm. TAG lipase (1-16:1, 2-18:1, 3-18:1), lipid particle, encoded by LDH1 or TGL4 or TGL3 or TGL5.
- triglyceride (1-18:0, 2-18:1, 3-16:0) + H2O -> H+ + palmitate + diglyceride (1-18:0, 2-18:1) in the cytoplasm. TAG lipase (1-18:0, 2-18:1, 3-16:0), lipid particle, encoded by LDH1 or TGL4 or TGL3 or TGL5.
- triglyceride (1-18:0, 2-18:1, 3-16:1) + H2O -> H+ + palmitoleate + diglyceride (1-18:0, 2-18:1) in the cytoplasm. TAG lipase (1-18:0, 2-18:1, 3-16:1), lipid particle, encoded by LDH1 or TGL4 or TGL3 or TGL5.
- triglyceride (1-18:0, 2-18:1, 3-18:0) + H2O -> H+ + stearate + diglyceride (1-18:0, 2-18:1) in the cytoplasm. TAG lipase (1-18:0, 2-18:1, 3-18:0), lipid particle, encoded by LDH1 or TGL4 or TGL3 or TGL5.
- triglyceride (1-18:0, 2-18:1, 3-18:1) + H2O -> H+ + oleate + diglyceride (1-18:0, 2-18:1) in the cytoplasm. TAG lipase (1-18:0, 2-18:1, 3-18:1), lipid particle, encoded by LDH1 or TGL4 or TGL3 or TGL5.
- triglyceride (1-18:1, 2-18:1, 3-16:0) + H2O -> H+ + palmitate + diglyceride (1-18:1, 2-18:1) in the cytoplasm. TAG lipase (1-18:1, 2-18:1, 3-16:0), lipid particle, encoded by LDH1 or TGL4 or TGL3 or TGL5.
- triglyceride (1-18:1, 2-18:1, 3-16:1) + H2O -> H+ + palmitoleate + diglyceride (1-18:1, 2-18:1) in the cytoplasm. TAG lipase (1-18:1, 2-18:1, 3-16:1), lipid particle, encoded by LDH1 or TGL4 or TGL3 or TGL5.
- triglyceride (1-18:1, 2-18:1, 3-18:0) + H2O -> H+ + stearate + diglyceride (1-18:1, 2-18:1) in the cytoplasm. TAG lipase (1-18:1, 2-18:1, 3-18:0), lipid particle, encoded by LDH1 or TGL4 or TGL3 or TGL5.
- triglyceride (1-18:1, 2-18:1, 3-18:1) + H2O -> H+ + oleate + diglyceride (1-18:1, 2-18:1) in the cytoplasm. TAG lipase (1-18:1, 2-18:1, 3-18:1), lipid particle, encoded by LDH1 or TGL4 or TGL3 or TGL5.
- H2O + phosphatidylcholine (1-16:0, 2-16:1) -> H+ + palmitoleate + 1-acylglycerophosphocholine (16:0) in the cytoplasm. PC phospholipase A2 (1-16:0, 2-16:1), lipid particle, encoded by TGL4.
- H2O + phosphatidylcholine (1-16:1, 2-16:1) -> H+ + palmitoleate + 1-acylglycerophosphocholine (16:1) in the cytoplasm. PC phospholipase A2 (1-16:1, 2-16:1), lipid particle, encoded by TGL4.
- H2O + phosphatidylcholine (1-18:0, 2-16:1) -> H+ + palmitoleate + 1-acylglycerophosphocholine (18:0) in the cytoplasm. PC phospholipase A2 (1-18:0, 2-16:1), lipid particle, encoded by TGL4.
- H2O + phosphatidylcholine (1-18:1, 2-16:1) -> H+ + palmitoleate + 1-acylglycerophosphocholine (18:1) in the cytoplasm. PC phospholipase A2 (1-18:1, 2-16:1), lipid particle, encoded by TGL4.
- H2O + phosphatidylcholine (1-16:0, 2-18:1) -> H+ + oleate + 1-acylglycerophosphocholine (16:0) in the cytoplasm. PC phospholipase A2 (1-16:0, 2-18:1), lipid particle, encoded by TGL4.
- H2O + phosphatidylcholine (1-16:1, 2-18:1) -> H+ + oleate + 1-acylglycerophosphocholine (16:1) in the cytoplasm. PC phospholipase A2 (1-16:1, 2-18:1), lipid particle, encoded by TGL4.
- H2O + phosphatidylcholine (1-18:0, 2-18:1) -> H+ + oleate + 1-acylglycerophosphocholine (18:0) in the cytoplasm. PC phospholipase A2 (1-18:0, 2-18:1), lipid particle, encoded by TGL4.
- H2O + phosphatidylcholine (1-18:1, 2-18:1) -> H+ + oleate + 1-acylglycerophosphocholine (18:1) in the cytoplasm. PC phospholipase A2 (1-18:1, 2-18:1), lipid particle, encoded by TGL4.
- H2O + phosphatidylethanolamine (1-16:0, 2-16:1) -> H+ + palmitoleate + 1-acylglycerophosphoethanolamine (16:0) in the cytoplasm. PE phospholipase A2 (1-16:0, 2-16:1), lipid particle, encoded by TGL4.
- H2O + phosphatidylethanolamine (1-16:1, 2-16:1) -> H+ + palmitoleate + 1-acylglycerophosphoethanolamine (16:1) in the cytoplasm. PE phospholipase A2 (1-16:1, 2-16:1), lipid particle, encoded by TGL4.
- H2O + phosphatidylethanolamine (1-18:0, 2-16:1) -> H+ + palmitoleate + 1-acylglycerophosphoethanolamine (18:0) in the cytoplasm. PE phospholipase A2 (1-18:0, 2-16:1), lipid particle, encoded by TGL4.
- H2O + phosphatidylethanolamine (1-18:1, 2-16:1) -> H+ + palmitoleate + 1-acylglycerophosphoethanolamine (18:1) in the cytoplasm. PE phospholipase A2 (1-18:1, 2-16:1), lipid particle, encoded by TGL4.
- H2O + phosphatidylethanolamine (1-16:0, 2-18:1) -> H+ + oleate + 1-acylglycerophosphoethanolamine (16:0) in the cytoplasm. PE phospholipase A2 (1-16:0, 2-18:1), lipid particle, encoded by TGL4.
- H2O + phosphatidylethanolamine (1-16:1, 2-18:1) -> H+ + oleate + 1-acylglycerophosphoethanolamine (16:1) in the cytoplasm. PE phospholipase A2 (1-16:1, 2-18:1), lipid particle, encoded by TGL4.
- H2O + phosphatidylethanolamine (1-18:0, 2-18:1) -> H+ + oleate + 1-acylglycerophosphoethanolamine (18:0) in the cytoplasm. PE phospholipase A2 (1-18:0, 2-18:1), lipid particle, encoded by TGL4.
- H2O + phosphatidylethanolamine (1-18:1, 2-18:1) -> H+ + oleate + 1-acylglycerophosphoethanolamine (18:1) in the cytoplasm. PE phospholipase A2 (1-18:1, 2-18:1), lipid particle, encoded by TGL4.
- phosphatidate (1-16:0, 2-16:1) + H+ + ATP <-> ADP + 1,2-diacylglycerol 3-diphosphate (1-16:0, 2-16:1) in the cytoplasm. PA kinase (1-16:0, 2-16:1), Golgi membrane, no gene assigned. model.S(1640,2934) curated (PR #222)
- phosphatidate (1-16:1, 2-16:1) + H+ + ATP <-> ADP + 1,2-diacylglycerol 3-diphosphate (1-16:1, 2-16:1) in the cytoplasm. PA kinase (1-16:1, 2-16:1), Golgi membrane, no gene assigned. model.S(1640,2935) curated (PR #222)
- phosphatidate (1-18:0, 2-16:1) + H+ + ATP <-> ADP + 1,2-diacylglycerol 3-diphosphate (1-18:0, 2-16:1) in the cytoplasm. PA kinase (1-18:0, 2-16:1), Golgi membrane, no gene assigned. model.S(1640,2936) curated (PR #222)
- phosphatidate (1-18:1, 2-16:1) + H+ + ATP <-> ADP + 1,2-diacylglycerol 3-diphosphate (1-18:1, 2-16:1) in the cytoplasm. PA kinase (1-18:1, 2-16:1), Golgi membrane, no gene assigned. model.S(1640,2937) curated (PR #222)
- phosphatidate (1-16:0, 2-18:1) + H+ + ATP <-> ADP + 1,2-diacylglycerol 3-diphosphate (1-16:0, 2-18:1) in the cytoplasm. PA kinase (1-16:0, 2-18:1), Golgi membrane, no gene assigned. model.S(1640,2938) curated (PR #222)
- phosphatidate (1-16:1, 2-18:1) + H+ + ATP <-> ADP + 1,2-diacylglycerol 3-diphosphate (1-16:1, 2-18:1) in the cytoplasm. PA kinase (1-16:1, 2-18:1), Golgi membrane, no gene assigned. model.S(1640,2939) curated (PR #222)
- phosphatidate (1-18:0, 2-18:1) + H+ + ATP <-> ADP + 1,2-diacylglycerol 3-diphosphate (1-18:0, 2-18:1) in the cytoplasm. PA kinase (1-18:0, 2-18:1), Golgi membrane, no gene assigned. model.S(1640,2940) curated (PR #222)
- phosphatidate (1-18:1, 2-18:1) + H+ + ATP <-> ADP + 1,2-diacylglycerol 3-diphosphate (1-18:1, 2-18:1) in the cytoplasm. PA kinase (1-18:1, 2-18:1), Golgi membrane, no gene assigned. model.S(1640,2941) curated (PR #222)
- phosphatidate (1-16:0, 2-16:1) + H+ + ATP <-> ADP + 1,2-diacylglycerol 3-diphosphate (1-16:0, 2-16:1) in the cytoplasm. PA kinase (1-16:0, 2-16:1), vacuolar membrane, no gene assigned. model.S(1658,2942) curated (PR #222)
- phosphatidate (1-16:1, 2-16:1) + H+ + ATP <-> ADP + 1,2-diacylglycerol 3-diphosphate (1-16:1, 2-16:1) in the cytoplasm. PA kinase (1-16:1, 2-16:1), vacuolar membrane, no gene assigned. model.S(1658,2943) curated (PR #222)
- phosphatidate (1-18:0, 2-16:1) + H+ + ATP <-> ADP + 1,2-diacylglycerol 3-diphosphate (1-18:0, 2-16:1) in the cytoplasm. PA kinase (1-18:0, 2-16:1), vacuolar membrane, no gene assigned. model.S(1658,2944) curated (PR #222)
- phosphatidate (1-18:1, 2-16:1) + H+ + ATP <-> ADP + 1,2-diacylglycerol 3-diphosphate (1-18:1, 2-16:1) in the cytoplasm. PA kinase (1-18:1, 2-16:1), vacuolar membrane, no gene assigned. model.S(1658,2945) curated (PR #222)
- phosphatidate (1-16:0, 2-18:1) + H+ + ATP <-> ADP + 1,2-diacylglycerol 3-diphosphate (1-16:0, 2-18:1) in the cytoplasm. PA kinase (1-16:0, 2-18:1), vacuolar membrane, no gene assigned. model.S(1658,2946) curated (PR #222)
- phosphatidate (1-16:1, 2-18:1) + H+ + ATP <-> ADP + 1,2-diacylglycerol 3-diphosphate (1-16:1, 2-18:1) in the cytoplasm. PA kinase (1-16:1, 2-18:1), vacuolar membrane, no gene assigned. model.S(1658,2947) curated (PR #222)
- phosphatidate (1-18:0, 2-18:1) + H+ + ATP <-> ADP + 1,2-diacylglycerol 3-diphosphate (1-18:0, 2-18:1) in the cytoplasm. PA kinase (1-18:0, 2-18:1), vacuolar membrane, no gene assigned. model.S(1658,2948) curated (PR #222)
- phosphatidate (1-18:1, 2-18:1) + H+ + ATP <-> ADP + 1,2-diacylglycerol 3-diphosphate (1-18:1, 2-18:1) in the cytoplasm. PA kinase (1-18:1, 2-18:1), vacuolar membrane, no gene assigned. model.S(1658,2949) curated (PR #222)
- Acyl-CoA + 1-acyl-sn-glycerol 3-phosphate <-> CoA + 1,2-diacyl-sn-glycerol 3-phosphate in the cytoplasm. acyl-CoA:sn-glycerol-3-phosphate 1-O-acyltransferase, encoded by ICT1 or LOA1. added after new annotation (PR #142)
- H2O + glycerol 2-phosphate(2-) -> glycerol + phosphate in the cytoplasm. Glycerol-2-phosphate phosphohydrolase, no gene assigned.
- H2O + glycerol 1-phosphate -> glycerol + phosphate in the cytoplasm. glycerol-1-phosphate phosphohydrolase, encoded by GPP1 or GPP2. added after the Biolog update (PR #149); glycerol 1-phosphate_P Source

Genes: YPR1, GRE3, GPP2, GPP1, SCT1, GPT2, ALE1, SLC1, TGL4, TGL5, PAH1, ARE1, ARE2, DGA1, LRO1, PHM8, LDH1, TGL3, ATG15, ICT1, LOA1